AGORA2 Capnocytophaga sp oral taxon 326 str F0382: Lysine metabolism
Organism: Capnocytophaga sp oral taxon 326 str F0382
4 reactions and 3 genes.

1. diaminopimelate epimerase, EC 5.1.1.7
   LL-2,6-Diaminoheptanedioate <=> meso-2,6-Diaminoheptanedioate  (cytosol)
   Genes: HMPREF9073_RS09325
   MetaNetX MNXR1432

2. diaminopimelate decarboxylase, EC 4.1.1.20
   meso-2,6-Diaminoheptanedioate + proton => Carbon dioxide + L-lysine  (cytosol)
   Genes: HMPREF9073_RS14265
   MetaNetX MNXR1430

3. L-2-Amino-6-oxopimelate conversion to 2,3,4,5-Tetrahydrodipicolinate (spontaneous)
   L-2-Amino-6-oxopimelate => Water + proton + 2,3,4,5-Tetrahydrodipicolinate  (cytosol)
   MetaNetX MNXR15641

4. tetrahydrodipicolinate succinylase, EC 2.3.1.117
   Water + Succinyl-CoA + 2,3,4,5-Tetrahydrodipicolinate => Coenzyme A + N-Succinyl-2-L-amino-6-oxoheptanedioate  (cytosol)
   Genes: HMPREF9073_RS10635
   MetaNetX MNXR5036

Genes: HMPREF9073_RS14265, HMPREF9073_RS09325, HMPREF9073_RS10635